KBase model GCF_000008325.1: Reactions with no subsystem (part 2 of 2)
Organism: Methylococcus capsulatus str. Bath
213 reactions and 175 genes.

102. 6-methyl-octanoyl-ACP:malonyl-[acyl-carrier-protein] C-acyltransferase (decarboxylating), EC 2.3.1.0
   Malonyl-acyl-carrierprotein- + 6-methyl-octanoyl-ACP => CO2 + ACP + 8-methyl-3-oxo-decanoyl-ACP  (cytosol)
   Genes: MCA_RS09800 and fabF [MCA_RS09780]

103. 8-methyl-3-oxo-decanoyl-ACP:NADP+ oxidoreductase, EC 1.1.1.0
   NADPH + H+ + 8-methyl-3-oxo-decanoyl-ACP <=> NADP + 8-methyl-3-hydroxy-decanoyl-ACP  (cytosol)
   Genes: fabG [MCA_RS09790]

104. 8-methyl-3-hydroxy-decanoyl-ACP hydro-lyase, EC 4.2.1.0
   8-methyl-3-hydroxy-decanoyl-ACP => H2O + 8-methyl-trans-dec-2-enoyl-ACP  (cytosol)

105. 8-methyl-trans-dec-2-enoyl-ACP:NAD+ oxidoreductase (A-specific), EC 1.3.1.0
   NADH + H+ + 8-methyl-trans-dec-2-enoyl-ACP => NAD + 8-methyl-decanoyl-ACP  (cytosol)
   Genes: MCA_RS06235

106. 8-methyl-decanoyl-ACP:malonyl-[acyl-carrier-protein] C-acyltransferase (decarboxylating), EC 2.3.1.0
   Malonyl-acyl-carrierprotein- + 8-methyl-decanoyl-ACP => CO2 + ACP + 10-methyl-3-oxo-dodecanoyl-ACP  (cytosol)
   Genes: MCA_RS09800 and fabF [MCA_RS09780]

107. 10-methyl-3-oxo-dodecanoyl-ACP:NADP+ oxidoreductase, EC 1.1.1.0
   NADPH + H+ + 10-methyl-3-oxo-dodecanoyl-ACP <=> NADP + 10-methyl-3-hydroxy-dodecanoyl-ACP  (cytosol)
   Genes: fabG [MCA_RS09790]

108. 10-methyl-3-hydroxy-dodecanoyl-ACP hydro-lyase, EC 4.2.1.0
   10-methyl-3-hydroxy-dodecanoyl-ACP => H2O + 10-methyl-trans-dodec-2-enoyl-ACP  (cytosol)

109. 10-methyl-trans-dodec-2-enoyl-ACP:NAD+ oxidoreductase (A-specific), EC 1.3.1.0
   NADH + H+ + 10-methyl-trans-dodec-2-enoyl-ACP => NAD + 10-methyl-dodecanoyl-ACP  (cytosol)
   Genes: MCA_RS06235

110. 10-methyl-dodecanoyl-ACP:malonyl-[acyl-carrier-protein] C-acyltransferase (decarboxylating), EC 2.3.1.0
   Malonyl-acyl-carrierprotein- + 10-methyl-dodecanoyl-ACP => CO2 + ACP + 12-methyl-3-oxo-tetra-decanoyl-ACP  (cytosol)
   Genes: MCA_RS09800 and fabF [MCA_RS09780]

111. 12-methyl-3-oxo-tetra-decanoyl-ACP:NADP+ oxidoreductase, EC 1.1.1.0
   NADPH + H+ + 12-methyl-3-oxo-tetra-decanoyl-ACP <=> NADP + 12-methyl-3-hydroxy-tetra-decanoyl-ACP  (cytosol)
   Genes: fabG [MCA_RS09790]

112. 12-methyl-3-hydroxy-tetra-decanoyl-ACP hydro-lyase, EC 4.2.1.0
   12-methyl-3-hydroxy-tetra-decanoyl-ACP => H2O + 12-methyl-trans-tetra-dec-2-enoyl-ACP  (cytosol)

113. 12-methyl-trans-tetra-dec-2-enoyl-ACP:NAD+ oxidoreductase (A-specific), EC 1.3.1.0
   NADH + H+ + 12-methyl-trans-tetra-dec-2-enoyl-ACP => NAD + 12-methyl-tetra-decanoyl-ACP  (cytosol)
   Genes: MCA_RS06235

114. 12-methyl-tetra-decanoyl-ACP:malonyl-[acyl-carrier-protein] C-acyltransferase (decarboxylating), EC 2.3.1.0
   Malonyl-acyl-carrierprotein- + 12-methyl-tetra-decanoyl-ACP => CO2 + ACP + 14-methyl-3-oxo-hexa-decanoyl-ACP  (cytosol)
   Genes: MCA_RS09800 and fabF [MCA_RS09780]

115. 14-methyl-3-oxo-hexa-decanoyl-ACP:NADP+ oxidoreductase, EC 1.1.1.0
   NADPH + H+ + 14-methyl-3-oxo-hexa-decanoyl-ACP <=> NADP + 14-methyl-3-hydroxy-hexa-decanoyl-ACP  (cytosol)
   Genes: fabG [MCA_RS09790]

116. 14-methyl-3-hydroxy-hexa-decanoyl-ACP hydro-lyase, EC 4.2.1.0
   14-methyl-3-hydroxy-hexa-decanoyl-ACP => H2O + 14-methyl-trans-hexa-dec-2-enoyl-ACP  (cytosol)

117. 14-methyl-trans-hexa-dec-2-enoyl-ACP:NAD+ oxidoreductase (A-specific), EC 1.3.1.0
   NADH + H+ + 14-methyl-trans-hexa-dec-2-enoyl-ACP => NAD + 14-methyl-hexa-decanoyl-ACP  (cytosol)
   Genes: MCA_RS06235

118. anteisoheptadecanoyl-lipoteichoic acid synthesis (n=24), linked, N-acetylglucosamine substituted, EC 2.7.8.-
   24 UDP-N-acetylglucosamine + Anteisoheptadecanoyllipoteichoic acid (n=24), linked, unsubstituted <=> 24 UDP + Anteisoheptadecanoyllipoteichoic acid (n=24), linked, N-acetyl-D-glucosamine  (cytosol)
   Genes: MCA_RS04430 and MCA_RS05595

119. citrate hydroxymutase, EC 4.2.1.3
   Citrate <=> Isocitrate  (cytosol)
   Genes: acnB [MCA_RS12190]

120. DNA replication
   => DNA replication  (cytosol)
   Genes: dnaN [MCA_RS14870] and dnaX [MCA_RS06550] and MCA_RS12705 and uvrD [MCA_RS05080] and dnaG [MCA_RS14670] and smc [MCA_RS11970] and parC [MCA_RS04055] and MCA_RS10810 and holB [MCA_RS09760] and gyrA [MCA_RS06990] and dnaA [MCA_RS14875] and ligA [MCA_RS11960] and dnaE [MCA_RS06350] and parE [MCA_RS04050] and ssb [MCA_RS13180] and topA [MCA_RS13900] and gyrB [MCA_RS14860] and MCA_RS08005 and holA [MCA_RS07140] and scpB [MCA_RS10805]

121. rxn12008, EC 2.5.1.-
   Isopentenyldiphosphate + all-trans-Heptaprenyl diphosphate => PPi + H+ + Farnesylfarnesylgeraniol  (cytosol)
   Genes: MCA_RS14690

122. aminopeptidase, EC 3.4.13.18
   H2O + gly-asp-L <=> Glycine + L-Aspartate  (cytosol)
   Genes: map [MCA_RS02810] or MCA_RS10275 or pepN [MCA_RS03825]

123. Gly-Phe aminopeptidase, EC 3.4.11.2
   H2O + Gly-Phe <=> Glycine + L-Phenylalanine  (cytosol)
   Genes: map [MCA_RS02810] or MCA_RS10275 or pepN [MCA_RS03825]

124. aminopeptidase, EC 3.4.13.18
   H2O + L-alanylglycine <=> Glycine + L-Alanine  (cytosol)
   Genes: map [MCA_RS02810] or MCA_RS10275 or pepN [MCA_RS03825]

125. Gly-Try aminopeptidase, EC 3.4.11.2
   H2O + Gly-Tyr <=> Glycine + L-Tyrosine  (cytosol)
   Genes: map [MCA_RS02810] or MCA_RS10275 or pepN [MCA_RS03825]

126. aminopeptidase, EC 3.4.13.18
   H2O + Gly-Gln <=> Glycine + L-Glutamine  (cytosol)
   Genes: map [MCA_RS02810] or MCA_RS10275 or pepN [MCA_RS03825]

127. Gly-Cys aminopeptidase, EC 3.4.11.2
   H2O + Gly-Cys <=> Glycine + L-Cysteine  (cytosol)
   Genes: map [MCA_RS02810] or MCA_RS10275 or pepN [MCA_RS03825]

128. methionyl aminopeptidase
   H2O + gly-glu-L <=> L-Glutamate + Glycine  (cytosol)
   Genes: map [MCA_RS02810] or MCA_RS10275 or pepN [MCA_RS03825]

129. 10-Formyltetrahydrofolate:L-glutamate ligase (ADP-forming), EC 6.3.2.12, 6.3.2.17
   ATP + L-Glutamate + 10-Formyltetrahydrofolate => ADP + Phosphate + H+ + 10-Formyl-THF-L-glutamate  (cytosol)
   Genes: folC [MCA_RS12225]

130. methionyl aminopeptidase
   H2O + ala-L-glu-L <=> L-Glutamate + L-Alanine  (cytosol)
   Genes: map [MCA_RS02810] or MCA_RS10275 or pepN [MCA_RS03825]

131. 4-Hydroxy-L-glutamate:2-oxoglutarate aminotransferase, EC 2.6.1.23
   2-Oxoglutarate + 4-Hydroxy-L-glutamate <=> L-Glutamate + 4-Hydroxy-2-oxoglutarate  (cytosol)
   Genes: MCA_RS10785 and MCA_RS06290

132. gamma-glutamyltranspeptidase family protein, EC 2.3.2.2
   L-Glutamate + H+ + L-3-Cyanoalanine => H2O + CO2 + gamma-Glutamyl-3-aminopropiononitrile  (cytosol)
   Genes: ggt [MCA_RS10510]

133. methionyl aminopeptidase
   H2O + ala-L-Thr-L <=> L-Alanine + L-Threonine  (cytosol)
   Genes: map [MCA_RS02810] or MCA_RS10275 or pepN [MCA_RS03825]

134. aminopeptidase, EC 3.4.13.18
   H2O + Ala-Gln <=> L-Alanine + L-Glutamine  (cytosol)
   Genes: map [MCA_RS02810] or MCA_RS10275 or pepN [MCA_RS03825]

135. aminopeptidase, EC 3.4.13.18
   H2O + ala-L-asp-L <=> L-Alanine + L-Aspartate  (cytosol)
   Genes: map [MCA_RS02810] or MCA_RS10275 or pepN [MCA_RS03825]

136. aminopeptidase, EC 3.4.13.18
   H2O + Ala-His <=> L-Alanine + L-Histidine  (cytosol)
   Genes: map [MCA_RS02810] or MCA_RS10275 or pepN [MCA_RS03825]

137. methionyl aminopeptidase
   H2O + H+ + met-L-ala-L <=> L-Alanine + L-Methionine  (cytosol)
   Genes: map [MCA_RS02810] or MCA_RS10275 or pepN [MCA_RS03825]

138. aminopeptidase, EC 3.4.13.18
   H2O + Gly-Met <=> Glycine + L-Methionine  (cytosol)
   Genes: map [MCA_RS02810] or MCA_RS10275 or pepN [MCA_RS03825]

139. Gly-Leu aminopeptidase, EC 3.4.11.2
   H2O + Gly-Leu <=> Glycine + L-Leucine  (cytosol)
   Genes: map [MCA_RS02810] or MCA_RS10275 or pepN [MCA_RS03825]

140. methionyl aminopeptidase
   H2O + gly-asn-L <=> Glycine + L-Asparagine  (cytosol)
   Genes: map [MCA_RS02810] or MCA_RS10275 or pepN [MCA_RS03825]

141. Methyltransferase, EC 2.1.1.-
   S-Adenosyl-homocysteine + H+ + 5-Methyltetrahydropteroyltri-L-glutamate <=> S-Adenosyl-L-methionine + Tetrahydropteroyltri-L-glutamate  (cytosol)
   Genes: metE [MCA_RS11060]

142. 2-Acetolactate carboxy-lyase, EC 4.1.1.5
   H+ + ALCTT => CO2 + ACTN  (cytosol)
   Genes: budA [MCA_RS09030]

143. NAD kinase (dTTP), EC 2.7.1.23
   NAD + TTP <=> NADP + H+ + dTDP  (cytosol)
   Genes: MCA_RS09135

144. palmitoyl-lipoteichoic acid synthesis (n=24), linked, N-acetylglucosamine substituted, EC 2.7.8.-
   24 UDP-N-acetylglucosamine + Palmitoyllipoteichoic acid (n=24), linked, unsubstituted <=> 24 UDP + Palmitoyllipoteichoic acid (n=24), linked, N-acetyl-D-glucosamine  (cytosol)
   Genes: MCA_RS04430 and MCA_RS05595

145. methionyl aminopeptidase
   H2O + gly-pro-L => Glycine + L-Proline  (cytosol)
   Genes: map [MCA_RS02810] or MCA_RS10275 or pepN [MCA_RS03825]

146. FACOAL150(anteiso), EC 6.2.1.3
   ATP + CoA + fa4 => PPi + AMP + fa4coa  (cytosol)
   Genes: MCA_RS07725 and MCA_RS04930

147. pyruvate ferredoxin oxidoreductase, EC 1.2.7.1
   CO2 + Acetyl-CoA + H+ + Reducedferredoxin <=> CoA + Pyruvate + Oxidizedferredoxin  (cytosol)
   Genes: nifJ [MCA_RS03800]

148. 2-Acetolactate pyruvate-lyase (carboxylating), EC 2.2.1.6
   TPP + ALCTT <=> Pyruvate + 2-Hydroxyethyl-ThPP  (cytosol)
   Genes: (MCA_RS11115 and ilvN [MCA_RS11120]) or alsS [MCA_RS09025]

149. (S)-2-Aceto-2-hydroxybutanoate pyruvate-lyase (carboxylating), EC 2.2.1.6
   2-Oxobutyrate + 2-Hydroxyethyl-ThPP <=> TPP + 2-Aceto-2-hydroxybutanoate  (cytosol)
   Genes: MCA_RS11115 and ilvN [MCA_RS11120]

150. anteisopentadecanoyl-lipoteichoic acid synthesis (n=24), linked, N-acetylglucosamine substituted, EC 2.7.8.-
   24 UDP-N-acetylglucosamine + Anteisopentadecanoyllipoteichoic acid (n=24), linked, unsubstituted <=> 24 UDP + Anteisopentadecanoyllipoteichoic acid (n=24), linked, N-acetyl-D-glucosamine  (cytosol)
   Genes: MCA_RS04430 and MCA_RS05595

151. NCAIR synthetase and NCAIR mutase
   ATP + H2CO3 + AIR => ADP + Phosphate + H+ + 5'-Phosphoribosyl-4-carboxy-5-aminoimidazole  (cytosol)
   Genes: purE [MCA_RS12410] and MCA_RS12405

152. 14-methyl-trans-pentadec-2-enoyl-ACP:NAD+ oxidoreductase (A-specific), EC 1.3.1.0
   NADH + H+ + 14-methyl-trans-pentadec-2-enoyl-ACP => NAD + 14-methyl-pentadecanoyl-ACP  (cytosol)
   Genes: MCA_RS06235

153. 4-amino-5-hydroxymethyl-2-methylpyrimidine synthetase
   H2O + AIR <=> 0.5 O2 + Phosphate + H+ + Glycolaldehyde + Toxopyrimidine  (cytosol)
   Genes: thiC [MCA_RS13260]

154. Acetyl-CoA:carbon-dioxide ligase (ADP-forming), EC 6.4.1.2
   Acetyl-CoA + Carboxybiotin-carboxyl-carrier protein => Malonyl-CoA + Holo-[carboxylase]  (cytosol)
   Genes: accD [MCA_RS12230] and MCA_RS08870

155. 10-methyl-trans-undec-2-enoyl-ACP:NAD+ oxidoreductase (A-specific), EC 1.3.1.0
   NADH + H+ + 10-methyl-trans-undec-2-enoyl-ACP => NAD + 10-methyl-undecanoyl-ACP  (cytosol)
   Genes: MCA_RS06235

156. 10-methyl-undecanoyl-ACP:malonyl-[acyl-carrier-protein] C-acyltransferase (decarboxylating), EC 2.3.1.0
   Malonyl-acyl-carrierprotein- + 10-methyl-undecanoyl-ACP => CO2 + ACP + 12-methyl-3-oxo-tridecanoyl-ACP  (cytosol)
   Genes: MCA_RS09800 and fabF [MCA_RS09780]

157. 12-methyl-3-oxo-tridecanoyl-ACP:NADP+ oxidoreductase, EC 1.1.1.0
   NADPH + H+ + 12-methyl-3-oxo-tridecanoyl-ACP <=> NADP + 12-methyl-3-hydroxy-tridecanoyl-ACP  (cytosol)
   Genes: fabG [MCA_RS09790]

158. 6-methyl-trans-hept-2-enoyl-ACP:NAD+ oxidoreductase (A-specific), EC 1.3.1.0
   NADH + H+ + 6-methyl-trans-hept-2-enoyl-ACP => NAD + 6-methyl-heptanoyl-ACP  (cytosol)
   Genes: MCA_RS06235

159. 6-methyl-heptanoyl-ACP:malonyl-[acyl-carrier-protein] C-acyltransferase (decarboxylating), EC 2.3.1.0
   Malonyl-acyl-carrierprotein- + 6-methyl-heptanoyl-ACP => CO2 + ACP + 8-methyl-3-oxo-nonanoyl-ACP  (cytosol)
   Genes: MCA_RS09800 and fabF [MCA_RS09780]

160. 8-methyl-3-oxo-nonanoyl-ACP:NADP+ oxidoreductase, EC 1.1.1.0
   NADPH + H+ + 8-methyl-3-oxo-nonanoyl-ACP <=> NADP + 8-methyl-3-hydroxy-nonanoyl-ACP  (cytosol)
   Genes: fabG [MCA_RS09790]

161. guanylate kinase (GMP:dATP)
   H+ + dATP + GMP <=> GDP + dADP  (cytosol)
   Genes: gmk [MCA_RS14580]

162. RNA transcription
   => RNA transcription  (cytosol)
   Genes: MCA_RS00110 and MCA_RS11500 and rpoC [MCA_RS05250] and nusA [MCA_RS06495] and rpoB [MCA_RS05245] and rpoD [MCA_RS14675] and MCA_RS11295 and trmD [MCA_RS01955] and rnc [MCA_RS07200] and rnpA [MCA_RS14885]

163. Ferrocytochrome-c:oxygen oxidoreductase, EC 1.7.2.1, 1.9.3.1
   O2 + 4 H+ + 4 Cytochrome c2+ <=> 2 H2O + 4 Cytochrome c3+  (cytosol)
   Genes: coxB [MCA_RS04330] or ctaD [MCA_RS04335] or MCA_RS04345

164. aminopeptidase, EC 3.4.13.18
   H2O + Ala-Leu => L-Alanine + L-Leucine  (cytosol)
   Genes: map [MCA_RS02810] or MCA_RS10275 or pepN [MCA_RS03825]

165. FACOAL170(anteiso), EC 6.2.1.3
   ATP + CoA + fa12 => PPi + AMP + fa12coa  (cytosol)
   Genes: MCA_RS07725 and MCA_RS04930

166. 2-octaprenyl-6-methoxyphenol hydroxylase
   O2 + 2-Octaprenyl-6-methoxyphenol => H2O + 2-Octaprenyl-6-methoxy-1,4-benzoquinone  (cytosol)
   Genes: ubiH [MCA_RS13550]

167. Protein biosynthesis
   => Protein biosynthesis  (cytosol)
   Genes: rplF [MCA_RS11540] and rplO [MCA_RS11525] and rpsT [MCA_RS11010] and pheT [MCA_RS03445] and cysS [MCA_RS02500] and rplU [MCA_RS10990] and aspS [MCA_RS08730] and thrS [MCA_RS03420] and leuS [MCA_RS07150] and rpmA [MCA_RS10995] and rplP [MCA_RS11580] and rpsL [MCA_RS11640] and rpsM [MCA_RS11515] and rpsF [MCA_RS09970] and rpsH [MCA_RS11545] and rpsS [MCA_RS11595] and rplV [MCA_RS11590] and rpsO [MCA_RS06465] and argS [MCA_RS15145] and rpmF [MCA_RS09810] and rpmI [MCA_RS03430] and rpsQ [MCA_RS11570] and rplJ [MCA_RS05235] and rpsP [MCA_RS01945] and serS [MCA_RS09650] and rplW [MCA_RS11605] and rplI [MCA_RS09955] and metG [MCA_RS00080] and rpmB [MCA_RS11460] and rpsJ [MCA_RS11620] and rplQ [MCA_RS11495] and rpsI [MCA_RS04445] and gatB [MCA_RS00485] and rpmE [MCA_RS01585] and fmt [MCA_RS13925] and rpsC [MCA_RS11585] and rplS [MCA_RS01960] and rpsN [MCA_RS11550] and hisS [MCA_RS14140] and rplL [MCA_RS05240] and glyQ [MCA_RS10030] and rplB [MCA_RS11600] and rpsE [MCA_RS11530] and rplX [MCA_RS11560] and rplE [MCA_RS11555] and MCA_RS10265 and rpsB [MCA_RS02815] and rpsG [MCA_RS11635] and rpsD [MCA_RS11505] and gltX [MCA_RS06085] and MCA_RS12385 and rpmG [MCA_RS11465] and rpmC [MCA_RS11575] and rpsK [MCA_RS11510] and rplM [MCA_RS04440] and rpmH [MCA_RS14880] and rplD [MCA_RS11610] and rplC [MCA_RS11615] and lysS [MCA_RS01480] and rpsU [MCA_RS14660] and rplN [MCA_RS11565] and rpsR [MCA_RS09965] and rplA [MCA_RS05230] and pheS [MCA_RS03440] and glyS [MCA_RS10035] and tilS [MCA_RS08875] and alaS [MCA_RS01925] and ileS [MCA_RS11025] and rplR [MCA_RS11535] and gatC [MCA_RS00495] and gatA [MCA_RS00490] and tyrS [MCA_RS03685] and rplT [MCA_RS03435]

168. Adenosine 3',5'-bisphosphate 3'-phosphohydrolase, EC 3.1.3.7
   H2O + Adenosine 3-5-bisphosphate => Phosphate + AMP  (cytosol)
   Genes: cysQ [MCA_RS14620]

169. 2-Acetolactate methylmutase, EC 5.4.99.3
   ALCTT <=> 2-Oxo-3-hydroxyisovalerate  (cytosol)
   Genes: ilvC [MCA_RS11125]

170. 3-Oxooctodecanoyl-ACP:malonyl-[acyl-carrier-protein] C-acyltransferase (decarboxylating), EC 2.3.1.0
   hexadecanoyl-acp + Malonyl-acyl-carrierprotein- => CO2 + ACP + 3-Oxooctodecanoyl-ACP  (cytosol)
   Genes: MCA_RS09800 and fabF [MCA_RS09780]

171. 3-Hydroxyoctodecanoyl-ACP:NADP+ oxidoreductase, EC 1.1.1.0
   NADPH + H+ + 3-Oxooctodecanoyl-ACP <=> NADP + 3-Hydroxyoctodecanoyl-ACP  (cytosol)
   Genes: fabG [MCA_RS09790]

172. isopentadecanoyl-lipoteichoic acid synthesis (n=24), linked, N-acetylglucosamine substituted, EC 2.7.8.-
   24 UDP-N-acetylglucosamine + Isopentadecanoyllipoteichoic acid (n=24), linked, unsubstituted <=> 24 UDP + Isopentadecanoyllipoteichoic acid (n=24), linked, N-acetyl-D-glucosamine  (cytosol)
   Genes: MCA_RS04430 and MCA_RS05595

173. rxn04132
   H2O + 5-Hydroxyisourate => CO2 + H+ + (R)-Allantoin  (cytosol)

174. D-mannose-6-phosphate aldose-ketose-isomerase, EC 5.3.1.8
   D-mannose-6-phosphate <=> D-fructose-6-phosphate  (cytosol)
   Genes: MCA_RS09945

175. D-glucose-6-phosphate aldose-ketose-isomerase, EC 5.3.1.9
   D-glucose-6-phosphate <=> D-fructose-6-phosphate  (cytosol)
   Genes: pgi [MCA_RS06150]

176. isoheptadecanoyl-lipoteichoic acid synthesis (n=24), linked, N-acetylglucosamine substituted, EC 2.7.8.-
   24 UDP-N-acetylglucosamine + Isoheptadecanoyllipoteichoic acid (n=24), linked, unsubstituted <=> 24 UDP + Isoheptadecanoyllipoteichoic acid (n=24), linked, N-acetyl-D-glucosamine  (cytosol)
   Genes: MCA_RS04430 and MCA_RS05595

177. FACOAL140(ISO), EC 6.2.1.3
   ATP + CoA + fa1 => PPi + AMP + fa1coa  (cytosol)
   Genes: MCA_RS07725 and MCA_RS04930

178. beta-glucosidase (methyl-alpha-D-glucoside), EC 3.2.1.21
   H2O + alpha-Methyl-D-glucoside <=> D-Glucose + Methanol  (cytosol)
   Genes: MCA_RS07755

179. beta-glucosidase, EC 3.2.1.21
   H2O + beta-Methylglucoside <=> D-Glucose + Methanol  (cytosol)
   Genes: MCA_RS07755

180. rxn00847, EC 1.1.99.8
   Pyrroloquinoline-quinone + Methanol => Formaldehyde + PQQH2  (cytosol)
   Genes: MCA_RS03850 and MCA_RS01470

181. malonate carboxy-lyase (biotin-independent/biotin-dependent), EC 4.1.1.88, 4.1.1.89
   H+ + Malonate => CO2 + Acetate  (cytosol)
   Genes: MCA_RS14025

182. 4-methyl-trans-pent-2-enoyl-ACP:NAD+ oxidoreductase (A-specific), EC 1.3.1.0
   NADH + H+ + 4-methyl-trans-pent-2-enoyl-ACP => NAD + 4-methyl-pentanoyl-ACP  (cytosol)
   Genes: MCA_RS06235

183. 4-methyl-pentanoyl-ACP:malonyl-[acyl-carrier-protein] C-acyltransferase (decarboxylating), EC 2.3.1.0
   Malonyl-acyl-carrierprotein- + 4-methyl-pentanoyl-ACP => CO2 + ACP + 6-methyl-3-oxo-heptanoyl-ACP  (cytosol)
   Genes: MCA_RS09800 and fabF [MCA_RS09780]

184. 6-methyl-3-oxo-heptanoyl-ACP:NADP+ oxidoreductase, EC 1.1.1.0
   NADPH + H+ + 6-methyl-3-oxo-heptanoyl-ACP <=> NADP + 6-methyl-3-hydroxy-heptanoyl-ACP  (cytosol)
   Genes: fabG [MCA_RS09790]

185. 12-methyl-trans-tridec-2-enoyl-ACP:NAD+ oxidoreductase (A-specific), EC 1.3.1.0
   NADH + H+ + 12-methyl-trans-tridec-2-enoyl-ACP => NAD + 12-methyl-tridecanoyl-ACP  (cytosol)
   Genes: MCA_RS06235

186. 12-methyl-tridecanoyl-ACP:malonyl-[acyl-carrier-protein] C-acyltransferase (decarboxylating), EC 2.3.1.0
   Malonyl-acyl-carrierprotein- + 12-methyl-tridecanoyl-ACP => CO2 + ACP + 14-methyl-3-oxo-pentadecanoyl-ACP  (cytosol)
   Genes: MCA_RS09800 and fabF [MCA_RS09780]

187. 14-methyl-3-oxo-pentadecanoyl-ACP:NADP+ oxidoreductase, EC 1.1.1.0
   NADPH + H+ + 14-methyl-3-oxo-pentadecanoyl-ACP <=> NADP + 14-methyl-3-hydroxy-pentadecanoyl-ACP  (cytosol)
   Genes: fabG [MCA_RS09790]

188. Glycerone phosphate phosphohydrolase (alkaline optimum), EC 3.1.3.1, 3.1.3.2
   H2O + Glycerone-phosphate => Phosphate + Glycerone  (cytosol)
   Genes: MCA_RS10700

189. glycerol-3-phosphate: acyl-coa acyltransferase (16:0), EC 2.3.1.15
   H+ + Glycerol-3-phosphate + Palmitoyl-CoA => CoA + 1-hexadecanoyl-sn-glycerol 3-phosphate  (cytosol)
   Genes: plsX [MCA_RS09805] and plsY [MCA_RS14650]

190. palmitoyl-1-acylglycerol-3-phosphate O-acyltransferase, EC 2.3.1.51
   Palmitoyl-CoA + 1-hexadecanoyl-sn-glycerol 3-phosphate => CoA + 1,2-dihexadecanoyl-sn-glycerol 3-phosphate  (cytosol)
   Genes: MCA_RS10045

191. 4a-hydroxytetrahydrobiopterin hydro-lyase, EC 4.2.1.96
   4a-Hydroxytetrahydrobiopterin <=> H2O + Dihydrobiopterin  (cytosol)
   Genes: MCA_RS02440

192. FACOAL170(ISO), EC 6.2.1.3
   ATP + CoA + fa11 => PPi + AMP + fa11coa  (cytosol)
   Genes: MCA_RS07725 and MCA_RS04930

193. stearoyl-lipoteichoic acid synthesis (n=24), linked, N-acetylglucosamine substituted, EC 2.7.8.-
   24 UDP-N-acetylglucosamine + Stearoyllipoteichoic acid (n=24), linked, unsubstituted <=> 24 UDP + Stearoyllipoteichoic acid (n=24), linked, N-acetyl-D-glucosamine  (cytosol)
   Genes: MCA_RS04430 and MCA_RS05595

194. FACOAL150(ISO), EC 6.2.1.3
   ATP + CoA + fa3 => PPi + AMP + fa3coa  (cytosol)
   Genes: MCA_RS07725 and MCA_RS04930

195. Dihydrolipoamide:NAD+ oxidoreductase, EC 1.8.1.4
   NAD + Dihydrolipoamide <=> NADH + H+ + Lipoamide  (cytosol)
   Genes: lpdA [MCA_RS14725]

196. isohexadecanoyl-lipoteichoic acid synthesis (n=24), linked, N-acetylglucosamine substituted, EC 2.7.8.-
   24 UDP-N-acetylglucosamine + Isohexadecanoyllipoteichoic acid (n=24), linked, unsubstituted <=> 24 UDP + Isohexadecanoyllipoteichoic acid (n=24), linked, N-acetyl-D-glucosamine  (cytosol)
   Genes: MCA_RS04430 and MCA_RS05595

197. Formylmethanofuran:(NAD) oxidoreductase, EC 1.2.99.5
   H2O + NAD + Formylmethanofuran => NADH + CO2 + Methanofuran  (cytosol)
   Genes: MCA_RS14000 and MCA_RS13985 and MCA_RS11360 and MCA_RS13995

198. 8-methyl-trans-non-2-enoyl-ACP:NAD+ oxidoreductase (A-specific), EC 1.3.1.0
   NADH + H+ + 8-methyl-trans-non-2-enoyl-ACP => NAD + 8-methyl-nonanoyl-ACP  (cytosol)
   Genes: MCA_RS06235

199. 8-methyl-nonanoyl-ACP:malonyl-[acyl-carrier-protein] C-acyltransferase (decarboxylating), EC 2.3.1.0
   Malonyl-acyl-carrierprotein- + 8-methyl-nonanoyl-ACP => CO2 + ACP + 10-methyl-3-oxo-undecanoyl-ACP  (cytosol)
   Genes: MCA_RS09800 and fabF [MCA_RS09780]

200. 10-methyl-3-oxo-undecanoyl-ACP:NADP+ oxidoreductase, EC 1.1.1.0
   NADPH + H+ + 10-methyl-3-oxo-undecanoyl-ACP <=> NADP + 10-methyl-3-hydroxy-undecanoyl-ACP  (cytosol)
   Genes: fabG [MCA_RS09790]

201. 1,4-alpha-glucan-branching enzyme
   Phosphate + Glycogen <=> Glucose-1-phosphate + glycogen(n-1)  (cytosol)
   Genes: MCA_RS12460 and MCA_RS00335

202. rxn04133
   H2O + 5-Hydroxyisourate => CO2 + H+ + Allantoin  (cytosol)

203. Acetamide amidohydrolase, EC 3.5.1.4
   H2O + Acetamide => NH3 + Acetate  (cytosol)
   Genes: MCA_RS09150

204. myristoyl-lipoteichoic acid synthesis (n=24), linked, N-acetylglucosamine substituted, EC 2.7.8.-
   24 UDP-N-acetylglucosamine + Myristoyllipoteichoic acid (n=24), linked, unsubstituted <=> 24 UDP + Myristoyllipoteichoic acid (n=24), linked, N-acetyl-D-glucosamine  (cytosol)
   Genes: MCA_RS04430 and MCA_RS05595

205. protein-dithiol:NADP+ oxidoreductase, EC 1.8.1.8
   NADP + Protein dithiol <=> NADPH + H+ + Protein disulfide  (cytosol)
   Genes: MCA_RS05100

206. Cystathionine L-homocysteine-lyase (deaminating), EC 4.4.1.8
   H2O + Cystathionine => NH3 + Pyruvate + Homocysteine  (cytosol)
   Genes: MCA_RS05000

207. trans-Octodec-2-enoyl-ACP:NAD+ oxidoreductase (A-specific), EC 1.3.1.0
   NADH + H+ + trans-Octodec-2-enoyl-ACP => NAD + Octodecanoyl-ACP  (cytosol)
   Genes: MCA_RS06235

208. isotetradecanoyl-lipoteichoic acid synthesis (n=24), linked, N-acetylglucosamine substituted, EC 2.7.8.-
   24 UDP-N-acetylglucosamine + Isotetradecanoyllipoteichoic acid (n=24), linked, unsubstituted <=> 24 UDP + Isotetradecanoyllipoteichoic acid (n=24), linked, N-acetyl-D-glucosamine  (cytosol)
   Genes: MCA_RS04430 and MCA_RS05595

209. 4-hydroxy-benzyl-alcohol dehydrogenase
   NAD + 4-Hydroxy-benzylalcohol => NADH + H+ + p-Hydroxybenzaldehyde  (cytosol)

210. stearoyl-cardiolipin synthase
   2 Phosphatidylglycerol dioctadecanoyl => Glycerol + Stearoylcardiolipin (B. subtilis)  (cytosol)

211. menaquinone biosynthesis protein-related, EC 2.5.1.64, 4.1.1.71, 4.1.3.-
   2-Oxoglutarate + H+ + Isochorismate => CO2 + Pyruvate + SHCHC  (cytosol)

212. peptide-methionine:thioredoxin-disulfide S-oxidoreductase, EC 1.8.4.12
   H2O + trdox + Peptide-L-methionine <=> trdrd + Peptide-L-methionine (R)-S-oxide  (cytosol)
   Genes: msrB [MCA_RS09575]

213. hydrogen peroxide reductase (thioredoxin), EC 1.11.1.-
   H2O2 + trdrd => 2 H2O + trdox  (cytosol)
   Genes: trxC [MCA_RS10440] and trxA [MCA_RS00285]